One subsystem of Escherichia_coli_K12_SEED_model (yw595/SEED), a genome-scale metabolic model of Escherichia coli K-12: 7 reactions and 6 genes.

1. 4-amino-5-hydroxymethyl-2-methylpyrimidine synthetase
   H2O + AIR ⇌ 0.5 O2 + Phosphate + 2 H+ + Glycolaldehyde + Toxopyrimidine  (cytosol)
   Genes: peg.3907

2. ATP:4-amino-5-hydroxymethyl-2-methylpyrimidine 5-phosphotransferase, EC 2.7.1.49
   ATP + Toxopyrimidine ⇌ ADP + 4-Amino-5-phosphomethyl-2-methylpyrimidine  (cytosol)
   Genes: peg.2078

3. ATP:4-amino-2-methyl-5-phosphomethylpyrimidine phosphotransferase, EC 2.7.4.7
   ATP + 4-Amino-5-phosphomethyl-2-methylpyrimidine ⇌ ADP + 4-Amino-2-methyl-5-diphosphomethylpyrimidine  (cytosol)
   Genes: peg.2078

4. 2-Methyl-4-amino-5-hydroxymethylpyrimidine-diphosphate:4-methyl-5-, EC 2.5.1.3
   H+ + 4-Methyl-5--2-phosphoethyl-thiazole + 4-Amino-2-methyl-5-diphosphomethylpyrimidine ⇌ PPi + Thiamine phosphate  (cytosol)
   Genes: peg.3906

5. ATP:thiamin-phosphate phosphotransferase, EC 2.7.4.16
   ATP + Thiamine phosphate ⇌ ADP + TPP  (cytosol)
   Genes: peg.414

6. ATP:thiamine phosphotransferase, EC 2.7.1.89
   ATP + Thiamin ⇌ ADP + Thiamine phosphate  (cytosol)
   Genes: peg.1091

7. ATP:4-methyl-5-(2-hydroxyethyl)-thiazole 2-phosphotransferase, EC 2.7.1.50
   ATP + 4-Methyl-5--2-hydroxyethyl-thiazole ⇌ ADP + 4-Methyl-5--2-phosphoethyl-thiazole  (cytosol)
   Genes: peg.2079

Genes: peg.3907, peg.2078, peg.414, peg.3906, peg.1091, peg.2079

Subsystem: Thiamin biosynthesis